OXIDATIVE PHOSPHORYLATION in an organism or community that the file does not name
Subsystem of reduced_model_S2 (LewisLabUCSD/iCHO3K), a genome-scale metabolic model of an organism or community that the file does not name. It holds 4 reactions and 43 genes.

1. cytochrome c oxidase, mitochondrial Complex IV (CYOOm3)
   7.92 H+ [mitochondrion] + o2 [mitochondrion] + 4 ferrocytochrome c [mitochondrion] => 1.96 h2o [mitochondrion] + 4 ferricytochrome c [mitochondrion] + 4 H+ [mitochondrial intermembrane space] + 0.02 superoxide anion [mitochondrion]
   Genes: COX1 and COX2 and COX3 and LOC100770670 and LOC100757022 and LOC100765757 and LOC100768321 and LOC100764001 and LOC100757101 and (LOC100766809 or LOC100768457) and LOC113837268 and LOC103161269 and (LOC100756540 or LOC100767351) and (LOC100764866 or LOC100772782) and LOC103158861 and (LOC100756118 or LOC100759281) and LOC100755207 and LOC100767292 and LOC100764018 and LOC100762701 and LOC100761465 and LOC100759549 and LOC100766959 and LOC100761903 and LOC100756398 and LOC100763079 and LOC100772471 and LOC100751499 and LOC100758725 and LOC100758878 and LOC100768660 and LOC100769017

2. Complex II reaction for respiratory chain (FADH2ETC)
   ubiquinone-10 + FADH2 => ubiquinol-10 + FAD  (mitochondrion)
   Genes: Etfdh or (Etfb and Etfa)

3. inorganic diphosphatase (PPA), EC 3.6.1.1
   diphosphate + h2o => H+ + 2 phosphate  (cytosol)
   Genes: Ppa1 or Lhpp or Prune1

4. inorganic diphosphatase (PPAm), EC 3.6.1.1
   h2o + diphosphate => H+ + 2 phosphate  (mitochondrion)
   Genes: LOC100756805